Cardiolipin Biosynthesis CL(16:1(9Z)/22:5(4Z,7Z,10Z,13Z,16Z)/20:2(11Z,14Z)/14:0) (SMP0211433)

Organism: Homo sapiens
Category: Metabolic

Description:
Cardiolipin (CL) is an important component of the inner mitochondrial membrane where it constitutes about 20% of the total lipid composition. It is essential for the optimal function of numerous enzymes that are involved in mitochondrial energy metabolism (Wikipedia). Cardiolipin biosynthesis occurs mainly in the mitochondria, but there also exists an alternative synthesis route for CDP-diacylglycerol that takes place in the endoplasmic reticulum. This second route may supplement this pathway. All membrane-localized enzymes are coloured dark green in the image. First, dihydroxyacetone phosphate (or glycerone phosphate) from glycolysis is used by the cytosolic enzyme glycerol-3-phosphate dehydrogenase [NAD(+)] to synthesize sn-glycerol 3-phosphate. Second, the mitochondrial outer membrane enzyme glycerol-3-phosphate acyltransferase esterifies an acyl-group to the sn-1 position of sn-glycerol 3-phosphate to form 1-acyl-sn-glycerol 3-phosphate (lysophosphatidic acid or LPA). Third, the enzyme 1-acyl-sn-glycerol-3-phosphate acyltransferase converts LPA into phosphatidic acid (PA or 1,2-diacyl-sn-glycerol 3-phosphate) by esterifying an acyl-group to the sn-2 position of the glycerol backbone. PA is then transferred to the inner mitochondrial membrane to continue cardiolipin synthesis. Fourth, magnesium-dependent phosphatidate cytidylyltransferase catalyzes the conversion of PA into CDP-diacylglycerol. Fifth, CDP-diacylglycerol--glycerol-3-phosphate 3-phosphatidyltransferase synthesizes phosphatidylglycerophosphate (PGP). Sixth, phosphatidylglycerophosphatase and protein-tyrosine phosphatase dephosphorylates PGP to form phosphatidylglycerol (PG). Last, cardiolipin synthase catalyzes the synthesis of cardiolipin by transferring a phosphatidyl group from a second CDP-diacylglycerol to PG. It requires a divalent metal cation cofactor.

Reactions among these elements:
1. Dihydroxyacetone phosphate + NADH => Glycerol 3-phosphate + NAD; catalyst: Glycerol-3-phosphate dehydrogenase [NAD(+)], cytoplasmic (GPD1)
2. LysoPA(16:1(9Z)/0:0) + Osbondoyl-CoA => PA(16:1(9Z)/22:5(4Z,7Z,10Z,13Z,16Z)) + Coenzyme A; catalyst: 1-Acyl-sn-glycerol-3-phosphate acyltransferase epsilon (AGPAT5)
3. Cytidine triphosphate + PA(16:1(9Z)/22:5(4Z,7Z,10Z,13Z,16Z)) => Pyrophosphate + CDP-DG(16:1(9Z)/22:5(4Z,7Z,10Z,13Z,16Z)); catalyst: Phosphatidate cytidylyltransferase 2 (CDS2)
4. CDP-DG(16:1(9Z)/22:5(4Z,7Z,10Z,13Z,16Z)) + Glycerol 3-phosphate => PGP(16:1(9Z)/22:5(4Z,7Z,10Z,13Z,16Z)) + Cytidine monophosphate; catalyst: CDP-diacylglycerol--glycerol-3-phosphate 3-phosphatidyltransferase, mitochondrial (PGS1)

Proteins:
Glycerol-3-phosphate dehydrogenase [NAD(+)], cytoplasmic (GPD1, P21695); 1-Acyl-sn-glycerol-3-phosphate acyltransferase epsilon (AGPAT5, Q9NUQ2); Phosphatidate cytidylyltransferase 2 (CDS2, O95674); CDP-diacylglycerol--glycerol-3-phosphate 3-phosphatidyltransferase, mitochondrial (PGS1, Q32NB8); Phosphatidylglycerophosphatase and protein-tyrosine phosphatase 1 (PTPMT1, Q8WUK0); Cardiolipin synthase (CRLS1, Q9UJA2); Glycerol-3-phosphate acyltransferase

Genes in the diagram:
GPAM

Metabolites:
CDP-DG(16:1(9Z)/22:5(4Z,7Z,10Z,13Z,16Z)); Coenzyme A; Cytidine monophosphate; Cytidine triphosphate; Dihydroxyacetone phosphate; Glycerol 3-phosphate; Hydrogen Ion; LysoPA(16:1(9Z)/0:0); NAD; NADH; Osbondoyl-CoA; PA(16:1(9Z)/22:5(4Z,7Z,10Z,13Z,16Z)); PG(16:0/16:0); PGP(16:1(9Z)/22:5(4Z,7Z,10Z,13Z,16Z)); Phosphate; Pyrophosphate; Water

References:
PMID 16678169, PMID 21173190, PMID 22409430, PMID 16460752, PMID 24549054, PMID 7772607, PMID 14702039, PMID 17974005